One subsystem of AGORA2 Staphylococcus epidermidis NIHLM057, a genome-scale metabolic model of Staphylococcus epidermidis NIHLM057, version 2.01: 23 reactions and 18 genes.

1. acetyl-CoA C-acyltransferase (butanoyl-CoA) (r), EC 2.3.1.16
   Acetyl-CoA + Butanoyl-CoA <-> 3-Oxohexanoyl-CoA + CoA  (cytosol)
   Genes: (HMPREF9989_RS08600 or HMPREF9989_RS09060) or (HMPREF9989_RS09060 or WP_002496952.1 or HMPREF9989_RS08600 or WP_002496926.1)

2. acetyl-CoA C-acyltransferase (hexanoyl-CoA) (r), EC 2.3.1.16
   Acetyl-CoA + Hexanoyl-CoA (n-C6:0CoA) <-> 3-Oxooctanoyl-CoA + CoA  (cytosol)
   Genes: HMPREF9989_RS09060 or HMPREF9989_RS08600

3. acetyl-CoA C-acyltransferase (octanoyl-CoA) (r), EC 2.3.1.16
   Acetyl-CoA + Octanoyl-CoA (n-C8:0CoA) <-> 3-Oxodecanoyl-CoA + CoA  (cytosol)
   Genes: HMPREF9989_RS09060 or HMPREF9989_RS08600

4. acetyl-CoA C-acyltransferase (decanoyl-CoA) (r), EC 2.3.1.16
   Acetyl-CoA + Decanoyl-CoA (n-C10:0CoA) <-> 3-Oxododecanoyl-CoA + CoA  (cytosol)
   Genes: HMPREF9989_RS08600 or HMPREF9989_RS09060

5. acetyl-CoA C-acyltransferase (dodecanoyl-CoA) (r), EC 2.3.1.16
   Acetyl-CoA + Dodecanoyl-CoA (n-C12:0CoA) <-> 3-Oxotetradecanoyl-CoA + CoA  (cytosol)
   Genes: HMPREF9989_RS09060 or HMPREF9989_RS08600

6. acetyl-CoA C-acyltransferase (tetradecanoyl-CoA) (r), EC 2.3.1.16
   Acetyl-CoA + Tetradecanoyl-CoA (n-C14:0CoA) <-> 3-oxopalmitoyl-CoA(4-) + CoA  (cytosol)
   Genes: HMPREF9989_RS09060 or HMPREF9989_RS08600

7. O-Acylcarnitine acylhydrolase
   H2O + O-Acylcarnitine <-> R total + L-Carnitine + H+  (cytosol)
   Genes: HMPREF9989_RS10170

8. Acetyl Coenzyme A Carboxylase, EC 6.4.1.2
   Acetyl-CoA + ATP + Bicarbonate -> ADP + H+ + Malonyl-CoA + phosphate  (cytosol)
   Genes: HMPREF9989_RS06400 or HMPREF9989_RS06405

9. Malonyl Coenzyme A-Acp Transacylase, EC 2.3.1.85
   acyl carrier protein + Malonyl-CoA <-> CoA + Malonyl-[acyl-carrier protein]  (cytosol)
   Genes: HMPREF9989_RS03695 or WP_002496453.1

10. Acetyl Coenzyme A Acp Transacylase, EC 2.3.1.38
   acyl carrier protein + Acetyl-CoA <-> Acetyl-ACP + CoA  (cytosol)
   Genes: HMPREF9989_RS04755 and HMPREF9989_RS04750

11. fatty-acid-CoA thioesterase (hexadecanoate), EC 3.1.2.2, 3.1.2.22
   H2O + Palmitoyl-CoA (n-C16:0CoA) -> CoA + H+ + Hexadecanoate (n-C16:0)  (cytosol)
   Genes: WP_002446368.1

12. fatty-acid-CoA thioesterase (octadecanoate), EC 3.1.2.2
   H2O + Stearoyl-CoA (n-C18:0CoA) -> CoA + H+ + octadecanoate (n-C18:0)  (cytosol)
   Genes: WP_002446368.1

13. fatty-acid-CoA thioesterase (octadecenoate)
   H2O + Octadecenoyl-CoA (n-C18:1CoA) -> CoA + H+ + octadecenoate (n-C18:1)  (cytosol)
   Genes: WP_002446368.1

14. (3S)-3-Hydroxyacyl-CoA:NAD+ oxidoreductase
   (S)-3-Hydroxyacyl-CoA + NAD+ <-> 3-Oxoacyl-CoA + H+ + NADH  (cytosol)
   Genes: WP_002496255.1 or HMPREF9989_RS01730 or HMPREF9989_RS05240

15. (S)-3-Hydroxybutanoyl-CoA:NADP+ oxidoreductase
   3-Hydroxybutanoyl-CoA + NADP+ <-> Acetoacetyl-CoA + 2 H+ + NADPH  (cytosol)
   Genes: WP_002475386.1

16. Palmitoyl Coenzyme A Hydrolase, EC 3.1.2.2
   H2O + alpha-Linolenoyl-CoA -> CoA + H+ + alpha-linolenate  (cytosol)
   Genes: WP_002446368.1

17. Palmitoyl Coenzyme A Hydrolase, EC 3.1.2.2
   H2O + timnodonyl coenzyme A -> CoA + H+ + timnodonic acid C20:5, n-3  (cytosol)
   Genes: WP_002446368.1

18. Palmitoyl Coenzyme A Hydrolase, EC 3.1.2.2
   cervonyl coenzyme A + H2O -> CoA + cervonic acid, C22:6 n-3 + H+  (cytosol)
   Genes: WP_002446368.1

19. Palmitoyl Coenzyme A Hydrolase, EC 3.1.2.2
   H2O + linoleic coenzyme A -> CoA + H+ + linoleate  (cytosol)
   Genes: WP_002446368.1

20. Palmitoyl Coenzyme A Hydrolase, EC 3.1.2.2
   H2O + gamma-linolenoyl-CoA(4-) -> CoA + H+ + gamma-linolenate  (cytosol)
   Genes: WP_002446368.1

21. Palmitoyl Coenzyme A Hydrolase, EC 3.1.2.2
   dihomo-gamma-linolenyl coenzyme A + H2O -> CoA + dihomo-gamma-linolenic acid (n-6) + H+  (cytosol)
   Genes: WP_002446368.1

22. Palmitoyl Coenzyme A Hydrolase, EC 3.1.2.2
   arachidonoyl-CoA(4-) + H2O -> arachidonate + CoA + H+  (cytosol)
   Genes: WP_002446368.1

23. Palmitoyl-CoA:retinol O-acyltransferase
   O2 + Palmitoyl-CoA (n-C16:0CoA) + All-trans-Retinol -> Retinyl Palmitate + CoA + H2O  (cytosol)
   Genes: WP_002445772.1 or HMPREF9989_RS08990

Subsystem: Fatty acid oxidation